# 2-Oxocarboxylic acid metabolism - Pseudomonas syringae CC1557
KEGG pathway psyr01210
Organism: Pseudomonas syringae CC1557 (Prokaryotes > Bacteria > other Gammaproteobacteria > Pseudomonas)
Projected from a reference pathway through KEGG orthologs, so not all of it need apply to this organism.
Class: Pathway map

## Valine/isoleucine biosynthesis, pyruvate => valine / 2-oxobutanoate => isoleucine (module M00019, complete in this genome)
Step 1: Pyruvate => (S)-2-Acetolactate. (S)-2-Acetolactate + CO2 <=> 2 Pyruvate (R00226, EC 2.2.1.6). Catalysed by acetolactate synthase I/II/III large subunit: N018_13915, N018_21460; acetolactate synthase I/III small subunit: N018_21455.
Step 2: (S)-2-Acetolactate <=> 3-Hydroxy-3-methyl-2-oxobutanoic acid (R05071, EC 1.1.1.86). Catalysed by ketol-acid reductoisomerase: N018_21450.
Step 3: 3-Hydroxy-3-methyl-2-oxobutanoic acid => (R)-2,3-Dihydroxy-3-methylbutanoate. (R)-2,3-Dihydroxy-3-methylbutanoate + NADP+ <=> 3-Hydroxy-3-methyl-2-oxobutanoic acid + NADPH + H+ (R04440, EC 1.1.1.86). Catalysed by ketol-acid reductoisomerase: N018_21450.
Alternative to steps 2-3: (S)-2-Acetolactate => (R)-2,3-Dihydroxy-3-methylbutanoate. (R)-2,3-Dihydroxy-3-methylbutanoate + NADP+ <=> (S)-2-Acetolactate + NADPH + H+ (R04439, EC 1.1.1.86). Catalysed by ketol-acid reductoisomerase: N018_21450.
Step 4: (R)-2,3-Dihydroxy-3-methylbutanoate => 3-Methyl-2-oxobutanoic acid. (R)-2,3-Dihydroxy-3-methylbutanoate <=> 3-Methyl-2-oxobutanoic acid + H2O (R04441, EC 4.2.1.9). Catalysed by dihydroxy-acid dehydratase: N018_23770.
Step 5: 3-Methyl-2-oxobutanoic acid <=> L-Valine. L-Valine + 2-Oxoglutarate <=> 3-Methyl-2-oxobutanoic acid + L-Glutamate (R01214, EC 2.6.1.42). Catalysed by branched-chain amino acid aminotransferase: N018_19910.
Step 6: New starting compound: 2-Oxobutanoate => (S)-2-Aceto-2-hydroxybutanoate. Pyruvate + 2-Oxobutanoate <=> (S)-2-Aceto-2-hydroxybutanoate + CO2 (R08648, EC 2.2.1.6). Catalysed by acetolactate synthase I/II/III large subunit: N018_13915, N018_21460; acetolactate synthase I/III small subunit: N018_21455.
Step 7: (S)-2-Aceto-2-hydroxybutanoate <=> (R)-3-Hydroxy-3-methyl-2-oxopentanoate (R05069, EC 1.1.1.86). Catalysed by ketol-acid reductoisomerase: N018_21450.
Step 8: (R)-3-Hydroxy-3-methyl-2-oxopentanoate => (R)-2,3-Dihydroxy-3-methylpentanoate. (R)-2,3-Dihydroxy-3-methylpentanoate + NADP+ <=> (R)-3-Hydroxy-3-methyl-2-oxopentanoate + NADPH + H+ (R05068, EC 1.1.1.86). Catalysed by ketol-acid reductoisomerase: N018_21450.
Step 9: (R)-2,3-Dihydroxy-3-methylpentanoate => (S)-3-Methyl-2-oxopentanoic acid. (R)-2,3-Dihydroxy-3-methylpentanoate <=> (S)-3-Methyl-2-oxopentanoic acid + H2O (R05070, EC 4.2.1.9). Catalysed by dihydroxy-acid dehydratase: N018_23770.
Step 10: (S)-3-Methyl-2-oxopentanoic acid <=> L-Isoleucine. L-Isoleucine + 2-Oxoglutarate <=> (S)-3-Methyl-2-oxopentanoic acid + L-Glutamate (R02199, EC 2.6.1.42). Catalysed by branched-chain amino acid aminotransferase: N018_19910.

## Citrate cycle, first carbon oxidation, oxaloacetate => 2-oxoglutarate (module M00010, complete in this genome)
Step 1: Oxaloacetate + Acetyl-CoA => Citrate. Citrate + CoA <=> Acetyl-CoA + H2O + Oxaloacetate (R00351, EC 2.3.3.1, 2.3.3.5). Catalysed by citrate synthase: gltA (N018_09350); 2-methylcitrate synthase: N018_09750, N018_17610.
Step 2: Citrate => Isocitrate. Citrate <=> cis-Aconitate + H2O (R01325, EC 4.2.1.3). Catalysed by aconitate hydratase: N018_08500; aconitate hydratase 2 / 2-methylisocitrate dehydratase: N018_17645. Then: Isocitrate <=> cis-Aconitate + H2O (R01900, EC 4.2.1.3). Catalysed by aconitate hydratase: N018_08500; aconitate hydratase 2 / 2-methylisocitrate dehydratase: N018_17645. Alternatively: Citrate <=> Isocitrate (R01324, EC 4.2.1.3). Catalysed by aconitate hydratase: N018_08500; aconitate hydratase 2 / 2-methylisocitrate dehydratase: N018_17645.
Step 3: Isocitrate => 2-Oxoglutarate. Isocitrate + NADP+ <=> Oxalosuccinate + NADPH + H+ (R01899, EC 1.1.1.42). Catalysed by isocitrate dehydrogenase: N018_16015. Then: Oxalosuccinate <=> 2-Oxoglutarate + CO2 (R00268, EC 1.1.1.42). Catalysed by isocitrate dehydrogenase: N018_16015. Alternatively: Isocitrate + NADP+ <=> 2-Oxoglutarate + CO2 + NADPH + H+ (R00267, EC 1.1.1.42). Catalysed by isocitrate dehydrogenase: N018_16015.

## Ornithine biosynthesis, glutamate => ornithine (module M00028, complete in this genome)
Step 1: L-Glutamate => N-Acetyl-L-glutamate. Acetyl-CoA + L-Glutamate <=> CoA + N-Acetyl-L-glutamate (R00259, EC 2.3.1.1). Catalysed by glutamate N-acetyltransferase / amino-acid N-acetyltransferase: argJ (N018_04755); amino-acid N-acetyltransferase: N018_24435; N-acetylglutamate synthase: N018_04120.
Step 2: N-Acetyl-L-glutamate => N-Acetyl-L-glutamate 5-phosphate. ATP + N-Acetyl-L-glutamate <=> ADP + N-Acetyl-L-glutamate 5-phosphate (R02649, EC 2.7.2.8). Catalysed by acetylglutamate kinase: N018_00525.
Step 3: N-Acetyl-L-glutamate 5-phosphate => N-Acetyl-L-glutamate 5-semialdehyde. N-Acetyl-L-glutamate 5-semialdehyde + Orthophosphate + NADP+ <=> N-Acetyl-L-glutamate 5-phosphate + NADPH + H+ (R03443, EC 1.2.1.38). Catalysed by N-acetyl-gamma-glutamyl-phosphate reductase: argC (N018_02880), N018_11290.
Step 4: N-Acetyl-L-glutamate 5-semialdehyde => N-Acetylornithine. N-Acetylornithine + 2-Oxoglutarate <=> N-Acetyl-L-glutamate 5-semialdehyde + L-Glutamate (R02283, EC 2.6.1.11). Catalysed by acetylornithine/N-succinyldiaminopimelate aminotransferase: N018_15600.
Step 5: N-Acetylornithine => L-Ornithine. N-Acetylornithine + H2O <=> Acetate + L-Ornithine (R00669, EC 3.5.1.16). Catalysed by acetylornithine deacetylase: N018_00660, N018_00920, N018_24440. Alternatively: N-Acetylornithine + L-Glutamate <=> L-Ornithine + N-Acetyl-L-glutamate (R02282, EC 2.3.1.35). Catalysed by glutamate N-acetyltransferase / amino-acid N-acetyltransferase: argJ.

## Leucine biosynthesis, 2-oxoisovalerate => 2-oxoisocaproate (module M00432, complete in this genome)
Step 1: 3-Methyl-2-oxobutanoic acid + Acetyl-CoA => alpha-Isopropylmalate. alpha-Isopropylmalate + CoA <=> Acetyl-CoA + 3-Methyl-2-oxobutanoic acid + H2O (R01213, EC 2.3.3.13). Catalysed by 2-isopropylmalate synthase: N018_19410.
Step 2: alpha-Isopropylmalate => (2R,3S)-3-Isopropylmalate. alpha-Isopropylmalate <=> 2-Isopropylmaleate + H2O (R03968, EC 4.2.1.33). Catalysed by 3-isopropylmalate/(R)-2-methylmalate dehydratase large subunit: N018_09245; 3-isopropylmalate/(R)-2-methylmalate dehydratase small subunit: N018_09250. Then: (2R,3S)-3-Isopropylmalate <=> 2-Isopropylmaleate + H2O (R04001, EC 4.2.1.33). Catalysed by 3-isopropylmalate/(R)-2-methylmalate dehydratase large subunit: N018_09245; 3-isopropylmalate/(R)-2-methylmalate dehydratase small subunit: N018_09250.
Step 3: (2R,3S)-3-Isopropylmalate => 4-Methyl-2-oxopentanoate. (2R,3S)-3-Isopropylmalate + NAD+ <=> (2S)-2-Isopropyl-3-oxosuccinate + NADH + H+ (R04426, EC 1.1.1.85). Catalysed by 3-isopropylmalate dehydrogenase: N018_09255. Then: 4-Methyl-2-oxopentanoate + CO2 <=> (2S)-2-Isopropyl-3-oxosuccinate (R01652). Non-enzymatic.

## Ectoine biosynthesis, aspartate => ectoine (module M00033, partly present)
Step 1: L-Aspartate => 4-Phospho-L-aspartate. ATP + L-Aspartate <=> ADP + 4-Phospho-L-aspartate (R00480, EC 2.7.2.4). Catalysed by aspartate kinase: N018_07645.
Step 2: 4-Phospho-L-aspartate => L-Aspartate 4-semialdehyde. L-Aspartate 4-semialdehyde + Orthophosphate + NADP+ <=> 4-Phospho-L-aspartate + NADPH + H+ (R02291, EC 1.2.1.11). Catalysed by aspartate-semialdehyde dehydrogenase: N018_09260, N018_17980.
Step 3: L-Aspartate 4-semialdehyde => L-2,4-Diaminobutanoate. L-Glutamate + L-Aspartate 4-semialdehyde <=> 2-Oxoglutarate + L-2,4-Diaminobutanoate (R06977, EC 2.6.1.76). Catalysed by diaminobutyrate-2-oxoglutarate transaminase: N018_09045, N018_13990, N018_14395.
Step 4: L-2,4-Diaminobutanoate => N(gamma)-Acetyldiaminobutyrate. Reaction R06978. No gene is listed for this step.
Step 5: N(gamma)-Acetyldiaminobutyrate => Ectoine. Reaction R06979. No gene is listed for this step.

## Isoleucine biosynthesis, pyruvate => 2-oxobutanoate (module M00535, partly present)
Step 1: Pyruvate => (R)-2-Methylmalate. Reaction R07399. No gene is listed for this step.
Step 2: (R)-2-Methylmalate => 2-Methylmaleate. (R)-2-Methylmalate <=> 2-Methylmaleate + H2O (R03896, EC 4.2.1.35). Catalysed by 3-isopropylmalate/(R)-2-methylmalate dehydratase large subunit: N018_09245; 3-isopropylmalate/(R)-2-methylmalate dehydratase small subunit: N018_09250.
Step 3: 2-Methylmaleate => D-erythro-3-Methylmalate. 2-Methylmaleate + H2O <=> D-erythro-3-Methylmalate (R03898, EC 4.2.1.35). Catalysed by 3-isopropylmalate/(R)-2-methylmalate dehydratase large subunit: N018_09245; 3-isopropylmalate/(R)-2-methylmalate dehydratase small subunit: N018_09250.
Step 4: D-erythro-3-Methylmalate => 2-Oxobutanoate. 2-Oxobutanoate + CO2 + NADH + H+ <=> D-erythro-3-Methylmalate + NAD+ (R00994, EC 1.1.1.85). Catalysed by 3-isopropylmalate dehydrogenase: N018_09255.

## Further reactions
2-Oxoglutarate <=> L-Glutamate. L-Alanine + 2-Oxoglutarate <=> Pyruvate + L-Glutamate (R00258, EC 2.6.1.2). Catalysed by alanine-synthesizing transaminase: N018_07340.
2-Oxoglutarate => Succinyl-CoA. 2-Oxoglutarate + CoA + NAD+ <=> Succinyl-CoA + CO2 + NADH + H+ (R08549, EC 1.2.1.105). Catalysed by 2-oxoglutarate dehydrogenase E1 component: N018_09375; dihydrolipoyl dehydrogenase: N018_09385; 2-oxoglutarate dehydrogenase E2 component (dihydrolipoamide succinyltransferase): N018_09380.
2-Oxoadipate => Glutaryl-CoA. 2-Oxoadipate + CoA + NAD+ <=> Glutaryl-CoA + CO2 + NADH + H+ (R01933, EC 1.2.1.-). Catalysed by dihydrolipoyl dehydrogenase: N018_09385; 2-oxoglutarate dehydrogenase E2 component (dihydrolipoamide succinyltransferase): N018_09380.
2-Oxoadipate <=> L-2-Aminoadipate. L-2-Aminoadipate + 2-Oxoglutarate <=> 2-Oxoadipate + L-Glutamate (R01939, EC 2.6.1.39). Catalysed by 2-aminoadipate transaminase: N018_08580.
Pyruvate => Acetyl-CoA. Pyruvate + CoA + NAD+ <=> Acetyl-CoA + CO2 + NADH + H+ (R00209, EC 1.2.1.104). Catalysed by pyruvate dehydrogenase E1 component: aceE (N018_23505); dihydrolipoyl dehydrogenase: N018_09385; pyruvate dehydrogenase E2 component (dihydrolipoyllysine-residue acetyltransferase): N018_23510.
3-Methyl-2-oxobutanoic acid => 2-Methylpropanoyl-CoA. 3-Methyl-2-oxobutanoic acid + CoA + NAD+ <=> 2-Methylpropanoyl-CoA + CO2 + NADH + H+ (R01210, EC 1.2.1.25). Catalysed by dihydrolipoyl dehydrogenase: N018_09385.
2-Oxobutanoate <=> (S)-2-Aminobutanoate. (S)-2-Aminobutanoate + 2-Oxoglutarate <=> 2-Oxobutanoate + L-Glutamate (R10991, EC 2.6.1.42). Catalysed by branched-chain amino acid aminotransferase: N018_19910.
(S)-3-Methyl-2-oxopentanoic acid => (S)-2-Methylbutanoyl-CoA. (S)-3-Methyl-2-oxopentanoic acid + CoA + NAD+ <=> (S)-2-Methylbutanoyl-CoA + CO2 + NADH + H+ (R03171, EC 1.2.1.25). Catalysed by dihydrolipoyl dehydrogenase: N018_09385.
alpha-Isopropylmalate => (2R,3S)-3-Isopropylmalate. (2R,3S)-3-Isopropylmalate <=> alpha-Isopropylmalate (R10170, EC 4.2.1.33). Catalysed by 3-isopropylmalate/(R)-2-methylmalate dehydratase large subunit: N018_09245; 3-isopropylmalate/(R)-2-methylmalate dehydratase small subunit: N018_09250.
(2R,3S)-3-Isopropylmalate => 4-Methyl-2-oxopentanoate. (2R,3S)-3-Isopropylmalate + NAD+ <=> 4-Methyl-2-oxopentanoate + CO2 + NADH + H+ (R10052, EC 1.1.1.85). Catalysed by 3-isopropylmalate dehydrogenase: N018_09255.
4-Methyl-2-oxopentanoate <=> L-Leucine. L-Leucine + 2-Oxoglutarate <=> 4-Methyl-2-oxopentanoate + L-Glutamate (R01090, EC 2.6.1.42). Catalysed by branched-chain amino acid aminotransferase: N018_19910.
4-Methyl-2-oxopentanoate => 3-Methylbutanoyl-CoA. 4-Methyl-2-oxopentanoate + CoA + NAD+ <=> 3-Methylbutanoyl-CoA + CO2 + NADH + H+ (R01651, EC 1.2.1.25). Catalysed by dihydrolipoyl dehydrogenase: N018_09385.
L-Alanine <=> Pyruvate. L-Alanine + Glyoxylate <=> Pyruvate + Glycine (R00369, EC 2.6.1.-). Catalysed by 2-aminoadipate transaminase: N018_08580.
2-(2'-Methylthio)ethylmalic acid <=> 3-(2'-Methylthio)ethylmalic acid (R08620, EC 4.2.1.170). Catalysed by 3-isopropylmalate/(R)-2-methylmalate dehydratase large subunit: N018_09245.
Links 2-Oxo-5-methylthiopentanoic acid and Homomethionine. 2-Oxo-5-methylthiopentanoic acid + L-Amino acid <=> Homomethionine + 2-Oxo acid (R08622, EC 2.6.1.-). Catalysed by branched-chain amino acid aminotransferase: N018_19910.
2-(3'-Methylthio)propylmalic acid <=> 3-(3'-Methylthio)propylmalic acid (R08624, EC 4.2.1.170). Catalysed by 3-isopropylmalate/(R)-2-methylmalate dehydratase large subunit: N018_09245.
Links 2-Oxo-6-methylthiohexanoic acid and Dihomomethionine. 2-Oxo-6-methylthiohexanoic acid + L-Amino acid <=> Dihomomethionine + 2-Oxo acid (R08626, EC 2.6.1.-). Catalysed by branched-chain amino acid aminotransferase: N018_19910.
2-(4'-Methylthio)butylmalic acid <=> 3-(4'-Methylthio)butylmalic acid (R08628, EC 4.2.1.170). Catalysed by 3-isopropylmalate/(R)-2-methylmalate dehydratase large subunit: N018_09245.
2-(5'-Methylthio)pentylmalic acid <=> 3-(5'-Methylthio)pentylmalic acid (R08634, EC 4.2.1.170). Catalysed by 3-isopropylmalate/(R)-2-methylmalate dehydratase large subunit: N018_09245.
2-(6'-Methylthio)hexylmalic acid <=> 3-(6'-Methylthio)hexylmalic acid (R08641, EC 4.2.1.170). Catalysed by 3-isopropylmalate/(R)-2-methylmalate dehydratase large subunit: N018_09245.
2-(7'-Methylthio)heptylmalic acid <=> 3-(7'-Methylthio)heptylmalic acid (R08645, EC 4.2.1.170). Catalysed by 3-isopropylmalate/(R)-2-methylmalate dehydratase large subunit: N018_09245.

## Modules complete in this genome
Valine/isoleucine biosynthesis, pyruvate => valine / 2-oxobutanoate => isoleucine (M00019)
Ornithine biosynthesis, glutamate => ornithine (M00028)
Citrate cycle, first carbon oxidation, oxaloacetate => 2-oxoglutarate (M00010)
Citrate cycle, second carbon oxidation, 2-oxoglutarate => oxaloacetate (M00011)
Leucine biosynthesis, 2-oxoisovalerate => 2-oxoisocaproate (M00432)
Pyruvate oxidation, pyruvate => acetyl-CoA (M00307)
